Model Exported from COBRA Toolbox (emilpaulitz/PCM): MetaCyc:methylerythritol phosphate pathway I
Organism: an organism or community that the file does not name
6 reactions and 10 genes.

1. isopentenyl-diphosphate Delta3-Delta2-isomerase, EC 5.3.3.2
   [PR0101] Isopentenyl_diphosphate <=> Dimethylallyl_diphosphate  (chloroplast)
   Genes: LOC100834794 or lcl_NC_016132.3_prot_XP_003568452.1_3634

2. 1-deoxy-D-xylulose-5-phosphate_isomeroreductase, EC 1.1.1.267
   NADP+ + 2-C-Methyl-D-erythritol_4-phosphate <=> NADPH + H+, proton + 1-Deoxy-D-xylulose_5-phosphate  (chloroplast)
   Genes: LOC100836028 or lcl_NC_016132.3_prot_XP_003569639.1_82
   KEGG R05688

3. 1-deoxy-D-xylulose-5-phosphate_synthase, EC 2.2.1.7
   Pyruvate + H+, proton + Glyceraldehyde 3-phosphate => CO2, carbon dioxide + 1-Deoxy-D-xylulose_5-phosphate  (chloroplast)
   Genes: LOC100839607 or lcl_NC_016132.3_prot_XP_003568467.1_3661
   KEGG R05636

4. 2-C-methyl-D-erythritol 4-phosphate cytidylyltransferase, EC 2.7.7.60
   Cytidine triphosphate + H+, proton + 2-C-Methyl-D-erythritol_4-phosphate <=> Diphosphate, Pyrophosphate + 4-Cytidine_5-diphospho-2-C-methyl-D-erythritol  (chloroplast)
   Genes: LOC100829889
   KEGG R05633

5. CDP-ME_kinase, EC 2.7.1.148
   Adenosine 5-triphosphate + 4-Cytidine_5-diphospho-2-C-methyl-D-erythritol => Adenosine 5-diphosphate + H+, proton + 2-Phospho-4-cytidine_5-diphospho-2-C-methyl-D-erythritol  (chloroplast)
   Genes: LOC100840505
   KEGG R05634

6. 2-Phospho-4-(cytidine 5'-diphospho)-2-C-methyl-D-erythritol CMP-lyase (cyclizing), EC 4.6.1.12
   2-Phospho-4-cytidine_5-diphospho-2-C-methyl-D-erythritol => Cytidine 5-monophosphate + 2-C-Methyl-D-erythritol 2 4-cyclodiphosphate  (chloroplast)
   Genes: LOC100821610 or lcl_NC_016133.3_prot_XP_003570105.1_7196

Genes: LOC100834794, lcl_NC_016132.3_prot_XP_003568452.1_3634, LOC100821610, lcl_NC_016133.3_prot_XP_003570105.1_7196, LOC100839607, lcl_NC_016132.3_prot_XP_003568467.1_3661, LOC100836028, lcl_NC_016132.3_prot_XP_003569639.1_82, LOC100829889, LOC100840505